# Cardiolipin Biosynthesis CL(15:0/15:1(11Z)/18:1(9Z)/18:1(11Z)) (PW011586)

Organism: Saccharomyces cerevisiae S288C
Source: YMDB

## Proteins
Probable 1-acyl-sn-glycerol-3-phosphate acyltransferase (SLC1, YDL052C, P33333); Glycerol-3-phosphate O-acyltransferase 1 (GPT1, YBL011W, P32784); Glycerol-3-phosphate O-acyltransferase 2 (GPT2, YKR067W, P36148); Lysophospholipid acyltransferase (ALE1, YOR175C, Q08548); CDP-diacylglycerol--glycerol-3-phosphate 3-phosphatidyltransferase (PGS1, YCL004W, P25578); Phosphatidate cytidylyltransferase (CDS1, YBR029C, P38221); Cardiolipin synthase (CRD1, YDL142C, Q07560); Lipase 5 (TGL5, YOR081C, Q12043); Lipase 4 (TGL4, YKR089C, P36165); Phosphatidylglycerophosphatase GEP4, mitochondrial (GEP4, YHR100C, P38812); Taz1p (N1NWI7); Cld1p (N1P9W4); Mitochondrial distribution and morphology protein 35 (MDM35, YKL053C-A, O60200); Mitochondrial distribution and morphology protein 10 (MDM10, YAL010C, P18409); Maintenance of mitochondrial morphology protein 1 (MMM1, YLL006W, P41800); Mitochondrial distribution and morphology protein 34 (MDM34, YGL219C, P53083); Phosphatidate cytidylyltransferase, mitochondrial (TAM41, YGR046W, P53230); Protein UPS1, mitochondrial (UPS1, YLR193C, Q05776); Lysophosphatidic acid:oleoyl-CoA acyltransferase 1 (LOA1, YPR139C, Q06508); Mitochondrial distribution and morphology protein 12 (MDM12, YOL009C, Q92328)

## Metabolites
Coenzyme A; Glycerol 3-phosphate; Pyrophosphate; LPA(16:0/0:0); Cytidine triphosphate; Palmityl-CoA; Dihydroxyacetone phosphate; Cytidine monophosphate; NADPH; NADP; hexadec-2-enoyl-CoA; palmitoyl-CoA; hydron; water; phosphate; PA(16:0/16:1(9Z)); CL(15:0/15:1(11Z)/18:1(9Z)/18:1(11Z)); 1-MLCL(0:0/16:0/16:0/16:0); 2-MLCL(16:0/16:0/16:0/0:0); CDP-DG(15:0/15:1(11Z)); CDP-DG(18:1(9Z)/18:1(11Z)); PA(15:0/15:1(11Z)); PGP(15:0/15:1(11Z)); PG(15:0/15:1(11Z)); Glycerone phosphate

## Reactions of these enzymes among the pathway's metabolites
1. PA(15:0/15:1(11Z)) + Hydrogen Ion + Cytidine triphosphate => Pyrophosphate + CDP-DG(15:0/15:1(11Z)); enzyme: Phosphatidate cytidylyltransferase (CDS1), Phosphatidate cytidylyltransferase, mitochondrial (TAM41)
2. CDP-DG(15:0/15:1(11Z)) + Glycerol 3-phosphate => PGP(15:0/15:1(11Z)) + Hydrogen Ion + Cytidine monophosphate; enzyme: CDP-diacylglycerol--glycerol-3-phosphate 3-phosphatidyltransferase (PGS1)
3. PGP(15:0/15:1(11Z)) + Water => Phosphate + PG(15:0/15:1(11Z)); enzyme: Phosphatidylglycerophosphatase GEP4, mitochondrial (GEP4)
4. PG(15:0/15:1(11Z)) + CDP-DG(18:1(9Z)/18:1(11Z)) => Cytidine monophosphate + Hydrogen Ion + CL(15:0/15:1(11Z)/18:1(9Z)/18:1(11Z)); enzyme: Cardiolipin synthase (CRD1)
5. CL(15:0/15:1(11Z)/18:1(9Z)/18:1(11Z)) => 1-MLCL(0:0/16:0/16:0/16:0); enzyme: Cld1p (N1P9W4)
6. 2-MLCL(16:0/16:0/16:0/0:0) => CL(15:0/15:1(11Z)/18:1(9Z)/18:1(11Z)); enzyme: Taz1p (N1NWI7)